AGORA2 Escherichia coli KTE160: Zeatin biosynthesis
Organism: Escherichia coli KTE160
3 reactions and 4 genes.

reaction | equation | compartment | EC | gene rule | PMID
2-Isopentenyl-diphosphate:ATP delta2-isopentenyltransferase | ATP + Dimethylallyl diphosphate + H+ <-> Isopentenyladenosine-5-triphosphate + Diphosphate | cytosol | - | WKE_RS07055 or WP_000764731.1 | -
O-Acetyl-L-serine acetate-lyase (adding N6-substituted adenine) | O-Acetyl-L-serine + trans-Zeatin <-> Acetate + H+ + Lupinate | cytosol | - | WP_001109213.1 or WP_001192278.1 | -
2-Isopentenyl-diphosphate:ADP delta2-isopentenyltransferase | ADP + Dimethylallyl diphosphate + H+ <-> Isopnetenyladenosine-5-diphosphate + Diphosphate | cytosol | - | WKE_RS07055 or WP_000764731.1 | -